One subsystem of AGORA2 Prevotella denticola DSM20614, a genome-scale metabolic model of Prevotella denticola DSM20614, version 2.01: 11 reactions and 4 genes.
Reactions are grouped by the subsystem they have in other AGORA2 strains.

1. ATP synthase (four protons for one ATP), periplasmatic
   ADP [cytoplasm] + 4 proton [periplasm] + hydrogenphosphate [cytoplasm] => ATP [cytoplasm] + Water [cytoplasm] + 3 proton [cytoplasm]

2. cytochrome oxidase bd (ubiquinol-8: 2 protons), periplasmatic
   2 proton [cytoplasm] + 0.5 O2 [cytoplasm] + Ubiquinol-8 [cytoplasm] => Water [cytoplasm] + 2 proton [periplasm] + Ubiquinone-8 [cytoplasm]

3. Fe2 NAD oxidoreductase
   2 Fe2+ + proton + Nicotinamide adenine dinucleotide <=> 2 Fe3+ + Nicotinamide adenine dinucleotide - reduced  (cytoplasm)
   Genes: g.207238.CDS.1979

4. flavin reductase (NAD), EC 1.5.1.36, 1.5.1.41
   proton + Nicotinamide adenine dinucleotide - reduced + Riboflavin => Nicotinamide adenine dinucleotide + Reduced riboflavin  (cytoplasm)
   Genes: g.207238.CDS.2501

5. hydrogenase (ubiquinone-8: 2 protons), periplasmatic
   Hydrogen [cytoplasm] + 2 proton [cytoplasm] + Ubiquinone-8 [cytoplasm] => 2 proton [periplasm] + Ubiquinol-8 [cytoplasm]

6. NADH dehydrogenase (ubiquinone-8 ), EC 1.6.5.3
   proton + Nicotinamide adenine dinucleotide - reduced + Ubiquinone-8 => Nicotinamide adenine dinucleotide + Ubiquinol-8  (cytoplasm)
   Genes: g.207238.CDS.47

7. NADH dehydrogenase (ubiquinone-8 & 3.5 protons), periplasmatic
   4.5 proton [cytoplasm] + Nicotinamide adenine dinucleotide - reduced [cytoplasm] + Ubiquinone-8 [cytoplasm] => 3.5 proton [periplasm] + Nicotinamide adenine dinucleotide [cytoplasm] + Ubiquinol-8 [cytoplasm]

8. NADH dehydrogenase (demethylmenaquinone-8 & 0 protons), EC 1.6.5.3
   2-Demethylmenaquinone 8 + proton + Nicotinamide adenine dinucleotide - reduced => 2-Demethylmenaquinol 8 + Nicotinamide adenine dinucleotide  (cytoplasm)
   Genes: g.207238.CDS.47

9. Cytochrome c nitrite reductase, EC 1.7.2.2
   6 Ferricytochrome c + 2 Water + Ammonium <=> 6 Ferrocytochrome C + 8 proton + Nitrite  (cytoplasm)
   Genes: g.207238.CDS.2674

10. cytochrome oxidase bd (menaquinol-8: 2 protons), periplasmatic
   2 proton [cytoplasm] + Menaquinol 8 [cytoplasm] + 0.5 O2 [cytoplasm] => Water [cytoplasm] + 2 proton [periplasm] + Menaquinone 8 [cytoplasm]

11. NADH dehydrogenase (menaquinone-8 & 0 protons), EC 1.6.5.3
   proton + Menaquinone 8 + Nicotinamide adenine dinucleotide - reduced => Menaquinol 8 + Nicotinamide adenine dinucleotide  (cytoplasm)
   Genes: g.207238.CDS.47

Genes: g.207238.CDS.1979, g.207238.CDS.2501, g.207238.CDS.47, g.207238.CDS.2674

Subsystem: Respiration